One subsystem of AGORA2 Streptococcus sp GMD5S, a genome-scale metabolic model of Streptococcus sp GMD5S, version 2.01: 13 reactions.

1. Chorismate pyruvate lyase, EC 4.1.3.40
   chorismate → 4-hydroxybenzoate + Pyruvate  (cytosol)

2. Hydroxybenzoate octaprenyltransferase, EC 2.5.1.39
   4-hydroxybenzoate + all-trans-Octaprenyl diphosphate → 3-Octaprenyl-4-hydroxybenzoate + Diphosphate  (cytosol)

3. Octaprenyl-hydroxybenzoate decarboxylase, EC 4.1.1.-
   3-Octaprenyl-4-hydroxybenzoate + H+ → 2-Octaprenylphenol + CO2  (cytosol)

4. 2-Octaprenylphenol hydroxylase (anaerobic)
   2-Octaprenylphenol + 2 ATP + 3 H2O + NAD+ → 2-Octaprenyl-6-hydroxyphenol + 2 ADP + 3 H+ + NADH + 2 phosphate  (cytosol)

5. 2-octaprenyl-6-hydroxyphenol methylase, EC 2.1.1.222, 2.1.1.64
   2-Octaprenyl-6-hydroxyphenol + S-Adenosyl-L-methionine → 2-Octaprenyl-6-methoxyphenol + S-Adenosyl-L-homocysteine + H+  (cytosol)

6. 2-octaprenyl-6-methoxyphenol hydroxylase (anaerobic), EC 1.14.13.-
   2-Octaprenyl-6-methoxyphenol + 2 ATP + 3 H2O + NAD+ → 2-Octaprenyl-6-methoxy-1,4-benzoquinol + 2 ADP + 3 H+ + NADH + 2 phosphate  (cytosol)

7. 2-Octaprenyl-6-methoxy-benzoquinol methylase, EC 2.1.1.201
   2-Octaprenyl-6-methoxy-1,4-benzoquinol + S-Adenosyl-L-methionine → 2-Octaprenyl-3-methyl-6-methoxy- 1,4-benzoquinol + S-Adenosyl-L-homocysteine + H+  (cytosol)

8. 2-Octaprenyl-3-methyl-6-methoxy-1,4-benzoquinol hydroxylase (anaerobic), EC 1.14.13.-
   2-Octaprenyl-3-methyl-6-methoxy- 1,4-benzoquinol + 2 ATP + 3 H2O + NAD+ → 2-Octaprenyl-3-methyl-5-hydroxy-6-methoxy-1,4-benzoquinol + 2 ADP + 3 H+ + NADH + 2 phosphate  (cytosol)

9. 3-Dimethylubiquinonol 3-methyltransferase, EC 2.1.1.64
   2-Octaprenyl-3-methyl-5-hydroxy-6-methoxy-1,4-benzoquinol + S-Adenosyl-L-methionine → S-Adenosyl-L-homocysteine + H+ + Ubiquinol-8  (cytosol)

10. S-adenosylmethione:2-demthylmenaquinone methyltransferase (menaquinone 7), reversed, EC 2.1.1.163
   S-Adenosyl-L-homocysteine + H+ + Menaquinone 7 → 2-Demethylmenaquinone 7 + S-Adenosyl-L-methionine  (cytosol)

11. 1,4-dihydroxy-2-naphthoate polyprenyltransferase, EC 2.5.1.74
   2-Demethylmenaquinone 7 + CO2 + NADH + Diphosphate → 1,4-Dihydroxy-2-naphthoate + all-trans-Heptaprenyl diphosphate + NAD+  (cytosol)

12. 1,4-dihydroxy-2-naphthoate octaprenyltransferase, EC 2.5.1.74
   1,4-Dihydroxy-2-naphthoate + H+ + all-trans-Octaprenyl diphosphate → 2-Demethylmenaquinol 8 + CO2 + Diphosphate  (cytosol)

13. S-adenosylmethione:2-demthylmenaquinone methyltransferase (menaquinone 8)
   2-Demethylmenaquinone 8 + S-Adenosyl-L-methionine → S-Adenosyl-L-homocysteine + H+ + Menaquinone 8  (cytosol)

Subsystem: Ubiquinone and other terpenoid-quinone biosynthesis